AGORA2 Enterococcus faecium VAN 332: Peptide metabolism
Organism: Enterococcus faecium VAN 332
18 reactions and 3 genes.

- L-alanyl-L-aspartate + H2O ⇌ L-alanine + L-aspartate in the cytosol. Hydrolysis of L-alanyl-L-aspartate (EC 3.4.11.23), encoded by SKU_RS15080 or SKU_RS15565 or SKU_RS07660.
- L-alanyl-L-glutamine + H2O ⇌ L-alanine + L-glutamine in the cytosol. Hydrolysis of L-alanyl-L-glutamine (EC 3.4.11.23), encoded by SKU_RS15080 or SKU_RS15565 or SKU_RS07660.
- L-alanyl-L-glutamate + H2O ⇌ L-alanine + L-glutamate in the cytosol. Hydrolysis of L-alanyl-L-glutamate (EC 3.4.11.23), encoded by SKU_RS15080 or SKU_RS15565 or SKU_RS07660.
- L-alanylglycine + H2O ⇌ L-alanine + Glycine in the cytosol. Hydrolysis of L-alanylglycine (EC 3.4.11.23), encoded by SKU_RS15080 or SKU_RS15565 or SKU_RS07660.
- L-alanyl-L-histidine + H2O ⇌ L-alanine + L-histidine in the cytosol. Hydrolysis of L-alanyl-L-histidine (EC 3.4.11.23), encoded by SKU_RS15080 or SKU_RS15565 or SKU_RS07660.
- L-alanyl-L-leucine + H2O ⇌ L-alanine + L-leucine in the cytosol. Hydrolysis of L-alanyl-L-leucine (EC 3.4.11.23), encoded by SKU_RS15080 or SKU_RS15565 or SKU_RS07660.
- L-alanyl-L-threonine + H2O ⇌ L-alanine + L-threonine in the cytosol. Hydrolysis of L-alanyl-L-threonine (EC 3.4.11.23), encoded by SKU_RS15080 or SKU_RS15565 or SKU_RS07660.
- H2O + L-methionyl-L-alanine ⇌ L-alanine + L-methionine in the cytosol. Hydrolysis of L-methionyl-L-alanine (EC 3.4.11.23), encoded by SKU_RS15080 or SKU_RS15565 or SKU_RS07660.
- Glycyl-L-methionine + H2O ⇌ Glycine + L-methionine in the cytosol. Hydrolysis of Glycyl-L-methionine (EC 3.4.11.23), encoded by SKU_RS15080 or SKU_RS15565 or SKU_RS07660.
- Glycyl-L-asparagine + H2O ⇌ L-asparagine + Glycine in the cytosol. Hydrolysis of Glycyl-L-asparagine (EC 3.4.11.23), encoded by SKU_RS15080 or SKU_RS15565 or SKU_RS07660.
- Glycyl-L-aspartate + H2O ⇌ L-aspartate + Glycine in the cytosol. Hydrolysis of Glycyl-L-aspartate (EC 3.4.11.23), encoded by SKU_RS15080 or SKU_RS15565 or SKU_RS07660.
- Glycyl-L-glutamine + H2O ⇌ L-glutamine + Glycine in the cytosol. Hydrolysis of Glycyl-L-glutamine (EC 3.4.11.23), encoded by SKU_RS15080 or SKU_RS15565 or SKU_RS07660.
- Glycyl-L-glutamate + H2O ⇌ L-glutamate + Glycine in the cytosol. Hydrolysis of Glycyl-L-glutamate (EC 3.4.11.23), encoded by SKU_RS15080 or SKU_RS15565 or SKU_RS07660.
- Glycylleucine + H2O ⇌ Glycine + L-leucine in the cytosol. Hydrolysis of Glycylleucine (EC 3.4.11.2), encoded by SKU_RS15080 or SKU_RS15565 or SKU_RS07660.
- Glycylphenylalanine + H2O ⇌ Glycine + L-phenylalanine in the cytosol. Hydrolysis of Glycylphenylalanine (EC 3.4.11.2), encoded by SKU_RS15080 or SKU_RS15565 or SKU_RS07660.
- Glycylproline + H2O ⇌ Glycine + L-proline in the cytosol. Hydrolysis of Prolylglycine (EC 3.4.13.18), encoded by SKU_RS15080 or SKU_RS15565 or SKU_RS07660.
- Glycyl-L-tyrosine + H2O ⇌ Glycine + L-tyrosine in the cytosol. Hydrolysis of Glycyl-L-tyrosine (EC 3.4.11.23), encoded by SKU_RS15080 or SKU_RS15565 or SKU_RS07660.
- Gly-Cys + H2O → L-cysteine + Glycine in the cytosol. Gly-Cys aminopeptidase, encoded by SKU_RS15080 or SKU_RS15565 or SKU_RS07660.

Genes: SKU_RS15080, SKU_RS15565, SKU_RS07660